Gut microbiome atlas model msp_1187: Lysine biosynthesis
Organism: [Firmicutes] bacterium CIM:MAG 721 / [Bacillus] sp. CAG:988 (metagenomic species pangenome msp_1187)
9 reactions.
The model file names no subsystems; reactions are grouped by the subsystem or pathway that their identifiers have in BiGG, VMH, KEGG or MetaCyc, so a group may be only a fragment of its pathway.

1. N6-Acetyl-LL-2,6-diaminoheptanedioate amidohydrolase (rxn01972), EC 3.5.1.47
   H2O + N-acetyl-LL-2,6-diaminopimelate → Acetate + LL-2,6-Diaminopimelate  (cytosol)

2. LL-2,6-Diaminoheptanedioate 2-epimerase (rxn01974), EC 5.1.1.7
   LL-2,6-Diaminopimelate ⇌ meso-2,6-Diaminopimelate  (cytosol)

3. UDP-N-acetylmuramoyl-L-alanyl-D-glutamate:meso-2,6- (rxn02011), EC 6.3.2.13
   ATP + meso-2,6-Diaminopimelate + UDP-N-acetylmuramoyl-L-alanyl-D-glutamate → ADP + Phosphate + H+ + UDP-N-acetylmuramoyl-L-alanyl-D-gamma-glutamyl-meso-2-6-diaminopimelate  (cytosol)

4. UDP-N-acetylmuramoyl-L-alanyl-D-glutamyl-meso-2,6- (rxn03164), EC 6.3.2.10, 6.3.2.15
   ATP + Ala-Ala + UDP-N-acetylmuramoyl-L-alanyl-D-gamma-glutamyl-meso-2-6-diaminopimelate → ADP + Phosphate + H+ + UDP-N-acetylmuramoyl-L-alanyl-D-glutamyl-6-carboxy-L-lysyl-D-alanyl- D-alanine  (cytosol)

5. 2,3,4,5-Tetrahydrodipicolinate:NAD+ oxidoreductase (rxn02928), EC 1.3.1.26
   NAD + tetrahydrodipicolinate ⇌ NADH + H+ + Dihydrodipicolinate  (cytosol)

6. 2,3,4,5-Tetrahydrodipicolinate:NADP+ oxidoreductase (rxn02929), EC 1.3.1.26
   NADP + tetrahydrodipicolinate ⇌ NADPH + H+ + Dihydrodipicolinate  (cytosol)

7. Acetyl-CoA:L-2,3,4,5-tetrahydrodipicolinate N2-acetyltransferase (rxn03030), EC 2.3.1.89
   H2O + Acetyl-CoA + tetrahydrodipicolinate ⇌ CoA + L-2-Acetamido-6-oxopimelate  (cytosol)

8. Acetyl-L,L-diaminopimelate aminotransferase (rxn03086), EC 2.6.1.-
   2-Oxoglutarate + N-acetyl-LL-2,6-diaminopimelate ⇌ L-Glutamate + L-2-Acetamido-6-oxopimelate  (cytosol)

9. N-Succinyl-L-2,6-diaminoheptanedioate:2-ocoglytarate (rxn03087), EC 2.6.1.17
   2-Oxoglutarate + N-Succinyl-L-2,6-diaminopimelate ⇌ L-Glutamate + N-Succinyl-L-2-amino-6-oxopimelate  (cytosol)